Transport, solvent extrusion in an organism or community that the file does not name
Subsystem of iABA974 (AzizBenA/iABA974_SoF1_GEM), a genome-scale metabolic model of an organism or community that the file does not name. It holds 17 reactions and 12 genes.
The model file names no subsystems; reactions are grouped by the subsystem or pathway that their identifiers have in BiGG, VMH, KEGG or MetaCyc, so a group may be only a fragment of its pathway.

- Ampicillin [periplasm] + H+ [periplasm] -> Ampicillin [extracellular space] + H+ [cytosol]. Ampicilin  transport out via proton antiport TtgABC system  periplasmexternal, encoded by (AAFOLC_16065 and AAFOLC_16070) or (AAFOLC_08680 and AAFOLC_08690 and AAFOLC_12945).
- Chloramphenicol [cytosol] + H+ [periplasm] -> Chloramphenicol [extracellular space] + H+ [cytosol]. Chloramphenicol extrusion, encoded by (AAFOLC_16065 and AAFOLC_16070) or (AAFOLC_08680 and AAFOLC_08690 and AAFOLC_12945).
- ATP [cytosol] + Chloramphenicol [cytosol] + H2O [cytosol] -> ADP [cytosol] + Chloramphenicol [extracellular space] + H+ [cytosol] + Phosphate [cytosol]. Chloramphenicol extrusion via ABC system, encoded by AAFOLC_03020 and AAFOLC_03025.
- Formaldehyde [cytosol] + H+ [periplasm] -> Formaldehyde [extracellular space] + H+ [cytosol]. Formaldehyde extrusion pump, encoded by AAFOLC_06175 and AAFOLC_06180 and AAFOLC_18195.
- H+ [periplasm] + Indole 3 acetate [cytosol] -> H+ [cytosol] + Indole 3 acetate [periplasm]. Indole 3 acetic acid export  periplasm, encoded by AAFOLC_13080.
- H+ [periplasm] + Indole [cytosol] -> H+ [cytosol] + Indole [extracellular space]. Indole transport out via proton antiport  cytosolexternal, encoded by (AAFOLC_16065 and AAFOLC_16070) or (AAFOLC_08680 and AAFOLC_08690 and AAFOLC_12945).
- H+ [periplasm] + Indole [periplasm] -> H+ [cytosol] + Indole [extracellular space]. Indole transport out via proton antiport  periplasmexternal, encoded by (AAFOLC_16065 and AAFOLC_16070) or (AAFOLC_08680 and AAFOLC_08690 and AAFOLC_12945).
- H+ [periplasm] + M-Xylene [cytosol] -> H+ [cytosol] + M-Xylene [extracellular space]. M xylene  transport out via proton antiport  cytosolexternal, encoded by (AAFOLC_16065 and AAFOLC_16070) or (AAFOLC_08680 and AAFOLC_08690 and AAFOLC_12945).
- H+ [periplasm] + M-Xylene [periplasm] -> H+ [cytosol] + M-Xylene [extracellular space]. M xylene transport out via proton antiport  periplasmexternal, encoded by (AAFOLC_16065 and AAFOLC_16070) or (AAFOLC_08680 and AAFOLC_08690 and AAFOLC_12945).
- ATP [cytosol] + H2O [cytosol] + Phenylethyl alcohol [cytosol] -> ADP [cytosol] + H+ [cytosol] + Phenylethyl alcohol [extracellular space] + Phosphate [cytosol]. Phenylethanol extrusiont via ABC system, encoded by AAFOLC_03020 and AAFOLC_03025.
- H+ [periplasm] + P-methyltoluene [cytosol] -> H+ [cytosol] + P-methyltoluene [extracellular space]. P xylene  transport out via proton antiport  cytosolexternal, encoded by (AAFOLC_16065 and AAFOLC_16070) or (AAFOLC_08680 and AAFOLC_08690 and AAFOLC_12945).
- H+ [periplasm] + P-methyltoluene [periplasm] -> H+ [cytosol] + P-methyltoluene [extracellular space]. P xylene transport out via proton antiport  periplasmexternal, encoded by (AAFOLC_16065 and AAFOLC_16070) or (AAFOLC_08680 and AAFOLC_08690 and AAFOLC_12945).
- H+ [periplasm] + Toluene [cytosol] -> H+ [cytosol] + Toluene [extracellular space]. Toluene  transport out via proton antiport  cytosolexternal, encoded by (AAFOLC_16065 and AAFOLC_16070) or (AAFOLC_08680 and AAFOLC_08690 and AAFOLC_12945).
- H+ [periplasm] + Toluene [cytosol] -> H+ [cytosol] + Toluene [periplasm]. Toluene  transport out via proton antiport  cytosolperiplasm, encoded by AAFOLC_00740.
- H+ [periplasm] + Toluene [periplasm] -> H+ [cytosol] + Toluene [extracellular space]. Toluene transport out via proton antiport  periplasmexternal, encoded by (AAFOLC_16065 and AAFOLC_16070) or (AAFOLC_08680 and AAFOLC_08690 and AAFOLC_12945).
- H+ [periplasm] + Tetracycline [cytosol] -> H+ [cytosol] + Tetracycline [extracellular space]. Tetracycline transport via TtgABC  system, encoded by (AAFOLC_16065 and AAFOLC_16070) or (AAFOLC_08680 and AAFOLC_08690 and AAFOLC_12945).
- H+ [periplasm] + Tetracycline [cytosol] -> H+ [cytosol] + Tetracycline [periplasm]. Tetracycline Efflux  MSF, encoded by AAFOLC_00740.